Cardiolipin Biosynthesis CL(12:0/14:1(9Z)/18:0/22:1(9Z)) (PW006704)

Organism: Saccharomyces cerevisiae S288C
Source: YMDB

Reactions of these enzymes among the pathway's metabolites
1. PA(12:0/14:1(9Z)) + Hydrogen Ion + Cytidine triphosphate => Pyrophosphate + CDP-DG(12:0/14:1(9Z)); enzyme: Phosphatidate cytidylyltransferase (CDS1), Phosphatidate cytidylyltransferase, mitochondrial (TAM41)
2. CDP-DG(12:0/14:1(9Z)) + Glycerol 3-phosphate => PGP(16:0/16:0) + Hydrogen Ion + Cytidine monophosphate; enzyme: CDP-diacylglycerol--glycerol-3-phosphate 3-phosphatidyltransferase (PGS1)
3. PGP(16:0/16:0) + water => phosphate + PG(16:0/16:0); enzyme: Phosphatidylglycerophosphatase GEP4, mitochondrial (GEP4)
4. PG(16:0/16:0) + CDP-DG(18:0/22:1(9Z)) => Cytidine monophosphate + Hydrogen Ion + CL(12:0/14:1(9Z)/18:0/22:1(9Z)); enzyme: Cardiolipin synthase (CRD1)
5. CL(12:0/14:1(9Z)/18:0/22:1(9Z)) => 1-MLCL(0:0/12:0/14:1(9Z)/18:0); enzyme: Cld1p (N1P9W4)
6. 2-MLCL(12:0/14:1(9Z)/18:0/0:0) => CL(12:0/14:1(9Z)/18:0/22:1(9Z)); enzyme: Taz1p (N1NWI7)

Proteins
Probable 1-acyl-sn-glycerol-3-phosphate acyltransferase (SLC1, YDL052C, P33333); Glycerol-3-phosphate O-acyltransferase 1 (GPT1, YBL011W, P32784); Glycerol-3-phosphate O-acyltransferase 2 (GPT2, YKR067W, P36148); Lysophospholipid acyltransferase (ALE1, YOR175C, Q08548); CDP-diacylglycerol--glycerol-3-phosphate 3-phosphatidyltransferase (PGS1, YCL004W, P25578); Phosphatidate cytidylyltransferase (CDS1, YBR029C, P38221); Cardiolipin synthase (CRD1, YDL142C, Q07560); Lipase 5 (TGL5, YOR081C, Q12043); Lipase 4 (TGL4, YKR089C, P36165); Phosphatidylglycerophosphatase GEP4, mitochondrial (GEP4, YHR100C, P38812); Taz1p (N1NWI7); Cld1p (N1P9W4); Mitochondrial distribution and morphology protein 35 (MDM35, YKL053C-A, O60200); Mitochondrial distribution and morphology protein 10 (MDM10, YAL010C, P18409); Maintenance of mitochondrial morphology protein 1 (MMM1, YLL006W, P41800); Mitochondrial distribution and morphology protein 34 (MDM34, YGL219C, P53083); Phosphatidate cytidylyltransferase, mitochondrial (TAM41, YGR046W, P53230); Protein UPS1, mitochondrial (UPS1, YLR193C, Q05776); Lysophosphatidic acid:oleoyl-CoA acyltransferase 1 (LOA1, YPR139C, Q06508); Mitochondrial distribution and morphology protein 12 (MDM12, YOL009C, Q92328)

Metabolites
Coenzyme A; Glycerol 3-phosphate; Pyrophosphate; LPA(16:0/0:0); Cytidine triphosphate; Palmityl-CoA; Dihydroxyacetone phosphate; Cytidine monophosphate; NADPH; NADP; hexadec-2-enoyl-CoA; palmitoyl-CoA; hydron; water; phosphate; PA(16:0/16:1(9Z)); CL(12:0/14:1(9Z)/18:0/22:1(9Z)); 1-MLCL(0:0/12:0/14:1(9Z)/18:0); 2-MLCL(12:0/14:1(9Z)/18:0/0:0); CDP-DG(12:0/14:1(9Z)); CDP-DG(18:0/22:1(9Z)); PA(12:0/14:1(9Z)); PGP(16:0/16:0); PG(16:0/16:0); Glycerone phosphate